Cardiolipin Biosynthesis CL(18:1(9Z)/20:3(11Z,14Z,17Z)/20:5(5Z,8Z,11Z,14Z,17Z)/20:4(5Z,8Z,11Z,14Z)) (SMP0215488)

Organism: Homo sapiens
Category: Metabolic

Description:
Cardiolipin (CL) is an important component of the inner mitochondrial membrane where it constitutes about 20% of the total lipid composition. It is essential for the optimal function of numerous enzymes that are involved in mitochondrial energy metabolism (Wikipedia). Cardiolipin biosynthesis occurs mainly in the mitochondria, but there also exists an alternative synthesis route for CDP-diacylglycerol that takes place in the endoplasmic reticulum. This second route may supplement this pathway. All membrane-localized enzymes are coloured dark green in the image. First, dihydroxyacetone phosphate (or glycerone phosphate) from glycolysis is used by the cytosolic enzyme glycerol-3-phosphate dehydrogenase [NAD(+)] to synthesize sn-glycerol 3-phosphate. Second, the mitochondrial outer membrane enzyme glycerol-3-phosphate acyltransferase esterifies an acyl-group to the sn-1 position of sn-glycerol 3-phosphate to form 1-acyl-sn-glycerol 3-phosphate (lysophosphatidic acid or LPA). Third, the enzyme 1-acyl-sn-glycerol-3-phosphate acyltransferase converts LPA into phosphatidic acid (PA or 1,2-diacyl-sn-glycerol 3-phosphate) by esterifying an acyl-group to the sn-2 position of the glycerol backbone. PA is then transferred to the inner mitochondrial membrane to continue cardiolipin synthesis. Fourth, magnesium-dependent phosphatidate cytidylyltransferase catalyzes the conversion of PA into CDP-diacylglycerol. Fifth, CDP-diacylglycerol--glycerol-3-phosphate 3-phosphatidyltransferase synthesizes phosphatidylglycerophosphate (PGP). Sixth, phosphatidylglycerophosphatase and protein-tyrosine phosphatase dephosphorylates PGP to form phosphatidylglycerol (PG). Last, cardiolipin synthase catalyzes the synthesis of cardiolipin by transferring a phosphatidyl group from a second CDP-diacylglycerol to PG. It requires a divalent metal cation cofactor.

Reactions among these elements:
1. Dihydroxyacetone phosphate + NADH => Glycerol 3-phosphate + NAD; catalysed by Glycerol-3-phosphate dehydrogenase [NAD(+)], cytoplasmic (GPD1)
2. Oleoyl-CoA + Glycerol 3-phosphate => Coenzyme A + LysoPA(18:1(9Z)/0:0); catalysed by Glycerol-3-phosphate acyltransferase (GPAM), glycerol-3-phosphate acyltransferase

Proteins:
Glycerol-3-phosphate dehydrogenase [NAD(+)], cytoplasmic (GPD1, P21695); 1-Acyl-sn-glycerol-3-phosphate acyltransferase epsilon (AGPAT5, Q9NUQ2); Phosphatidate cytidylyltransferase 2 (CDS2, O95674); CDP-diacylglycerol--glycerol-3-phosphate 3-phosphatidyltransferase, mitochondrial (PGS1, Q32NB8); Phosphatidylglycerophosphatase and protein-tyrosine phosphatase 1 (PTPMT1, Q8WUK0); Cardiolipin synthase (CRLS1, Q9UJA2); Glycerol-3-phosphate acyltransferase

Genes in the diagram:
GPAM

Metabolites:
Coenzyme A; Cytidine monophosphate; Cytidine triphosphate; Dihydroxyacetone phosphate; Eicosatrienoyl-CoA; Glycerol 3-phosphate; Hydrogen Ion; LysoPA(18:1(9Z)/0:0); NAD; NADH; Oleoyl-CoA; PG(16:0/16:0); Phosphate; Pyrophosphate; Water

References:
PMID 16678169, PMID 21173190, PMID 22409430, PMID 18238778, PMID 16460752, PMID 24549054, PMID 7772607, PMID 14702039, PMID 17974005